Treponema_bryantii_NK4A124_[TrebryNK4A124_FD] (thh32/MiMiC2): Reactions with no subsystem (part 1 of 2)
Organism: Treponema bryantii NK4A124
219 reactions and 39 genes.

reaction | equation | compartment | EC | gene rule | PMID
ATP phosphohydrolase (polar-amino-acid-importing) | H2O [cytosol] + ATP [cytosol] + L-Glutamate [extracellular space] -> H+ [cytosol] + ADP [cytosol] + Phosphate [cytosol] + L-Glutamate [cytosol] | several | 3.6.3.21 | scaffold00017_50643_49912 | -
Archaeal biomass reaction | 24.3315 H2O + 30.2005 ATP + 0.00206377 NAD + 0.36112 L-Glutamate + 9.38079e-05 NADH + 0.36112 L-Glutamine + 0.000938079 AMP + 9.38079e-05 Acetyl-CoA + 4.69039e-05 CoA + 0.205221 L-Aspartate + 0.370191 L-Alanine + 0.236855 GTP + 0.447857 L-Lysine + 0.205221 L-Asparagine + 0.26758 L-Arginine + 0.15872 UTP + 0.146995 CTP + 0.299894 L-Serine + 0.157033 L-Methionine + 0.0753987 L-Tryptophan + 0.24377 L-Phenylalanine + 0.153632 L-Tyrosine + 9.38079e-05 NADP + 0.000375231 NADPH + 0.0788002 L-Cysteine + 9.38079e-05 Tetrahydrofolate + 0.566341 Glycine + 0.113382 L-Histidine + 0.222795 L-Proline + 4.69039e-05 Succinyl-CoA + 0.0245777 Putrescine + 0.374159 L-Isoleucine + 0.480738 L-Leucine + 0.25851 L-Threonine + 0.425748 L-Valine + 0.039251 dATP + 0.0254954 dCTP + 0.0254954 dGTP + 0.039251 TTP + 0.000750463 Coenzyme F420-2 + 0.0193244 CoM + 0.000469039 HTP + 0.00187616 Factor F430 + 0.00440897 Homospermidine + 2.3452e-05 coenzyme F390 (adenosine) + 2.3452e-05 coenzyme F390 (guanosine) + 0.0221387 tetrahydrosarcinapterin + 0.00440897 Coalpha-[alpha-(5-hydroxybenzimidazolyl)]-Cobeta-adenosylcobamide + 0.00244823 2-O-(3’-hydroxy)phytanyl-3-O-phytanyl-sn-glycero-l-phosphoethanolamine + 0.0091582 2-O-(3’-hydroxy)phytanyl-3-O-phytanyl-sn-glycerol-1-phospho-3’’-sn-glycerol + 0.0122412 2-O-(3'-hydroxyl)phytanyl-3-O-phytanyl-sn-glycero-1-phospho-myo-inositol + 0.0104277 2-O-(3’-hydroxy)phytanyl-3-O-phytanyl-sn-glycero-l-phosphoserine + 0.000634726 2,3-O-phytanyl-sn-glycero-1-phosphoethanolamine + 0.000634726 2,3-di-O-phytanyl-sn-glycerol-1-phospho-3’-sn-glycerol + 0.00244823 2,3-O-phytanyl-sn-glycero-1-phospho-myo-inositol + 0.00117878 2,3-O-phytanyl-sn-glycero-1-phosphoserine + 0.0146894 glucosaminyl archaetidyl-myo-inositol + 0.00120667 Glycogen -> 30 H+ + 29.9981 ADP + 30 Phosphate + 0.868838 PPi + Biomass | cytosol | - | - | -
L-Glutamate:NADP+ oxidoreductase (deaminating) | H2O + L-Glutamate + NADP <-> H+ + 2-Oxoglutarate + NH3 + NADPH | cytosol | 1.4.1.3 | - | -
beta-alanine:2-oxoglutarate aminotransferase | 2-Oxoglutarate + beta-Alanine <-> L-Glutamate + 3-Oxopropanoate | cytosol | 2.6.1.19 | - | -
L-Glutamate:NAD+ oxidoreductase (deaminating) | H2O + NAD + L-Glutamate <-> H+ + NADH + 2-Oxoglutarate + NH3 | cytosol | 1.4.1.3 | - | -
leucocyanidin,2-oxoglutarate:oxygen oxidoreductase | 2-Oxoglutarate + O2 + Resivit -> CO2 + H2O + Succinate + cis-Dihydroquercetin | cytosol | 1.14.20.4 | - | -
Transport of succinate, extracellular | 2 H+ [extracellular space] + Succinate [extracellular space] <-> 2 H+ [cytosol] + Succinate [cytosol] | several | 2.A.56.-.- | scaffold00015_61099_59864 | -
succinate transport out via proton antiport (periplasm) | Succinate [cytosol] + H+ [extracellular space] -> H+ [cytosol] + Succinate [extracellular space] | several | - | scaffold00015_61099_59864 | -
Succinate transport via ABC system | H2O [cytosol] + ATP [cytosol] + Succinate [extracellular space] -> H+ [cytosol] + ADP [cytosol] + Phosphate [cytosol] + Succinate [cytosol] | several | - | - | -
O-succinylhomoserine (thiol)-lyase | L-Cysteine + O-Succinyl-L-homoserine <-> H+ + Succinate + Cystathionine | cytosol | 2.5.1.48 | - | -
L-Alanine:2-oxoglutarate aminotransferase | 2-Oxoglutarate + L-Alanine <-> L-Glutamate + Pyruvate | cytosol | 2.6.1.2 | - | -
pyruvate carboxy-lyase (acetaldehyde-forming) | H+ + Pyruvate -> CO2 + Acetaldehyde | cytosol | 4.1.1.1 | - | -
acetaldehyde transport via diffusion (extracellular to periplasm) | Acetaldehyde [cytosol] <-> Acetaldehyde [extracellular space] | several | - | - | -
Ethanol:NADP+ oxidoreductase | NADP + Ethanol <-> H+ + NADPH + Acetaldehyde | cytosol | 1.1.1.2 | - | -
N-Acetylneuraminate pyruvate-lyase (N-acetyl-D-mannosamine-forming) | Neu5Ac <-> Pyruvate + N-Acetyl-D-mannosamine | cytosol | 4.1.3.3 | - | -
N-Acetylneuraminate pyruvate-lyase (N-acetyl-D-mannosamine-forming) | 5-acetamido-3,5-dideoxy-D-glycero-beta-D-galacto-non-2-ulopyranosonate <-> Pyruvate + N-Acetyl-D-mannosamine | cytosol | 4.1.3.3 | - | -
ATP:pyruvate,water phosphotransferase | H2O + ATP + Pyruvate -> 3 H+ + Phosphate + AMP + Phosphoenolpyruvate | cytosol | 2.7.9.2 | - | -
phosphoenolpyruvate:N-acetyl-D-mannosamine C-(1-carboxyvinyl)transferase (phosphate-hydrolysing, 2-carboxy-2-oxoethyl-forming) | H2O + Phosphoenolpyruvate + N-Acetyl-D-mannosamine -> Phosphate + Neu5Ac | cytosol | 2.5.1.56, 4.1.3.19 | - | -
L-Alanine:3-oxopropanoate aminotransferase | L-Alanine + 3-Oxo-2-methylpropanoate <-> Pyruvate + L-3-Amino-isobutyrate | cytosol | 2.6.1.18 | - | -
L-3-Amino-isobutanoate:2-oxoglutarate aminotransferase | 2-Oxoglutarate + L-3-Amino-isobutyrate <-> L-Glutamate + 3-Oxo-2-methylpropanoate | cytosol | 2.6.1.22 | - | -
leucocyanidin,2-oxoglutarate:oxygen oxidoreductase | 2-Oxoglutarate + O2 + Resivit -> CO2 + H2O + Succinate + Taxifolin | cytosol | 1.14.20.4 | - | -
leucocyanidin:NADP+ 4-oxidoreductase | NADP + Resivit <-> H+ + NADPH + Taxifolin | cytosol | 1.1.1.219 | - | -
D-Glucose-ABC transport | H2O [cytosol] + ATP [cytosol] + D-Glucose [extracellular space] -> H+ [cytosol] + ADP [cytosol] + Phosphate [cytosol] + D-Glucose [cytosol] | several | 7.5.2.- | scaffold00009_111577_110582 | -
ATP phosphohydrolase (polar-amino-acid-importing) | H2O [cytosol] + ATP [cytosol] + L-Aspartate [extracellular space] -> H+ [cytosol] + ADP [cytosol] + Phosphate [cytosol] + L-Aspartate [cytosol] | several | 3.6.3.21 | scaffold00017_50643_49912 | -
Aspartate-H+ symport | L-Aspartate [extracellular space] + H+ [extracellular space] <-> H+ [cytosol] + L-Aspartate [cytosol] | several | - | scaffold00015_61099_59864 | -
L-aspartate 1-carboxy-lyase (beta-alanine-forming) | H+ + L-Aspartate -> CO2 + beta-Alanine | cytosol | 4.1.1.11 | - | -
1-(5-Phosphoribosyl)-5-amino-4-carboxyimidazole:L-aspartate ligase (ADP-forming) | ATP + L-Aspartate + 5'-Phosphoribosyl-4-carboxy-5-aminoimidazole -> H+ + ADP + Phosphate + SAICAR | cytosol | 6.3.2.6 | - | -
sulfate-transporting ATPase | H2O [cytosol] + ATP [cytosol] + Sulfate [extracellular space] -> H+ [cytosol] + ADP [cytosol] + Phosphate [cytosol] + Sulfate [cytosol] | several | 3.6.3.25 | scaffold00014_27443_28609 | -
sulfate transport in via proton symport | Sulfate [extracellular space] + 2 H+ [extracellular space] <-> 2 H+ [cytosol] + Sulfate [cytosol] | several | 2.A.53.-.- | - | -
sulfate transport via sodium symport | Sulfate [extracellular space] + 2 Na+ [extracellular space] <-> Sulfate [cytosol] + 2 Na+ [cytosol] | several | - | - | -
ATP phosphohydrolase (polar-amino-acid-importing) | H2O [cytosol] + ATP [cytosol] + L-Arginine [extracellular space] -> H+ [cytosol] + ADP [cytosol] + Phosphate [cytosol] + L-Arginine [cytosol] | several | 3.6.3.21, 3.A.1.3.- | scaffold00017_50643_49912 | -
ATP phosphohydrolase (polar-amino-acid-importing) | H2O [cytosol] + ATP [cytosol] + L-Glutamine [extracellular space] -> H+ [cytosol] + ADP [cytosol] + Phosphate [cytosol] + L-Glutamine [cytosol] | several | 3.6.3.21, 7.4.2.1 | scaffold00017_50643_49912 | -
5'-Phosphoribosylformylglycinamide:L-glutamine amido-ligase (ADP-forming) | H2O + ATP + L-Glutamine + N-Formyl-GAR -> H+ + ADP + Phosphate + L-Glutamate + 5'-Phosphoribosylformylglycinamidine | cytosol | 6.3.5.3 | - | -
Deamido-NAD+:L-glutamine amido-ligase (AMP-forming) | H2O + ATP + L-Glutamine + Deamido-NAD -> 2 H+ + NAD + L-Glutamate + AMP + PPi | cytosol | 6.3.5.1 | - | -
ornithine transport via ABC system | H2O [cytosol] + ATP [cytosol] + Ornithine [extracellular space] -> H+ [cytosol] + ADP [cytosol] + Phosphate [cytosol] + Ornithine [cytosol] | several | 3.6.3.21 | scaffold00017_50643_49912 | -
ATP phosphohydrolase (glycerol-3-phosphate-importing) | H2O [cytosol] + ATP [cytosol] + Glycerol-3-phosphate [extracellular space] -> H+ [cytosol] + ADP [cytosol] + Phosphate [cytosol] + Glycerol-3-phosphate [cytosol] | several | 3.6.3.20, 7.6.2.j | scaffold00005_219759_220829 or scaffold00009_111568_110696 | -
D-galactose transport via ABC system | H2O [cytosol] + ATP [cytosol] + Galactose [extracellular space] -> H+ [cytosol] + ADP [cytosol] + Phosphate [cytosol] + Galactose [cytosol] | several | - | scaffold00004_172360_170882 or scaffold00007_152716_151181 | -
galactitol:NAD+ 1-oxidoreductase | H+ + NADH + Galactose <-> NAD + Dulcose | cytosol | 1.1.1.21, 1.1.1.139 | - | -
galactitol:NADP+ 1-oxidoreductase | H+ + NADPH + Galactose <-> NADP + Dulcose | cytosol | 1.1.1.21, 1.1.1.139 | - | -
galactitol:NAD+ 1-oxidoreductase | H+ + NADH + alpha-D-Galactose <-> NAD + Dulcose | cytosol | 1.1.1.21, 1.1.1.139 | - | -
galactitol:NADP+ 1-oxidoreductase | H+ + NADPH + alpha-D-Galactose <-> NADP + Dulcose | cytosol | 1.1.1.21, 1.1.1.139 | - | -
putrescine transport via ABC system | H2O [cytosol] + ATP [cytosol] + Putrescine [extracellular space] -> H+ [cytosol] + ADP [cytosol] + Phosphate [cytosol] + Putrescine [cytosol] | several | 3.6.3.31 | scaffold00005_219759_220826 or scaffold00014_27443_28609 | -
ATP phosphohydrolase (polar-amino-acid-importing) | H2O [cytosol] + ATP [cytosol] + L-Histidine [extracellular space] -> H+ [cytosol] + ADP [cytosol] + Phosphate [cytosol] + L-Histidine [cytosol] | several | 3.6.3.21 | scaffold00017_50643_49912 | -
D-xylose transport via ABC system | H2O [cytosol] + ATP [cytosol] + Xylose [extracellular space] -> H+ [cytosol] + ADP [cytosol] + Phosphate [cytosol] + Xylose [cytosol] | several | - | scaffold00008_118449_119993 | -
L-arabinose transport via ABC system | H2O [cytosol] + ATP [cytosol] + L-Arabinose [extracellular space] -> H+ [cytosol] + ADP [cytosol] + Phosphate [cytosol] + L-Arabinose [cytosol] | several | - | scaffold00014_10661_9180 | -
spermidine transport via ABC system | H2O [cytosol] + ATP [cytosol] + Spermidine [extracellular space] -> H+ [cytosol] + ADP [cytosol] + Phosphate [cytosol] + Spermidine [cytosol] | several | 3.6.3.31 | scaffold00005_219759_220826 or scaffold00014_27443_28609 | -
thiamine transport via ABC system | H2O [cytosol] + ATP [cytosol] + Thiamin [extracellular space] -> H+ [cytosol] + ADP [cytosol] + Phosphate [cytosol] + Thiamin [cytosol] | several | 7.6.2.p | scaffold00020_16413_14740 | -
ATP:thiamine diphosphotransferase | ATP + Thiamin -> H+ + AMP + TPP | cytosol | 2.7.6.2 | - | -
D-xylulose-5-phosphate:thiamin diphosphate glycolaldehydetransferase | D-Xylulose5-phosphate + TPP <-> Glyceraldehyde3-phosphate + 2-(1,2-Dihydroxyethyl)-TPP | cytosol | 2.2.1.1 | - | -
Sedoheptulose-7-phosphate:D-glyceraldehyde-3-phosphate glycolaldehyde transferase | Glyceraldehyde3-phosphate + Sedoheptulose7-phosphate <-> D-Xylulose5-phosphate + ribose-5-phosphate | cytosol | 2.2.1.1 | - | -
D-ribose-5-phosphate aldose-ketose-isomerase | ribose-5-phosphate <-> D-Ribulose5-phosphate | cytosol | 5.3.1.6 | - | -
D-Ribulose-5-phosphate 3-epimerase | D-Ribulose5-phosphate <-> D-Xylulose5-phosphate | cytosol | 5.1.3.1 | - | -
beta-D-Fructose 6-phosphate:D-glyceraldehyde-3-phosphate glycolaldehyde transferase | Glyceraldehyde3-phosphate + 6-O-phosphonato-beta-D-fructofuranose <-> D-Xylulose5-phosphate + D-Erythrose4-phosphate | cytosol | 2.2.1.1 | - | -
Sedoheptulose 1,7-bisphosphate D-glyceraldehyde-3-phosphate-lyase | Sedoheptulose 1,7-bisphosphate <-> D-Erythrose4-phosphate + Glycerone-phosphate | cytosol | 4.1.2.13, 4.1.2.7 | - | -
beta-D-fructose-1,6-bisphosphate D-glyceraldehyde-3-phosphate-lyase (glycerone-phosphate-forming) | 1,6-di-O-phosphonato-beta-D-fructofuranose <-> Glyceraldehyde3-phosphate + Glycerone-phosphate | cytosol | 4.1.2.13, 4.1.2.7 | - | -
SEDOBISALDOL-RXN | D-Erythrose4-phosphate + Glycerone-phosphate <-> Sedoheptulose 1,7-bisphosphate | cytosol | 4.1.2.13, 4.1.2.7 | - | -
D-methionine transport via ABC system | H2O [cytosol] + ATP [cytosol] + D-Methionine [extracellular space] -> H+ [cytosol] + ADP [cytosol] + Phosphate [cytosol] + D-Methionine [cytosol] | several | 7.4.2.j | scaffold00005_167427_168440 | -
Uracil permease | H+ [extracellular space] + Uracil [extracellular space] <-> H+ [cytosol] + Uracil [cytosol] | several | 2.A.40.-.- | scaffold00002_335074_333746 | -
transport of uracil [extraorganism-cytosol](secondary symport) | H+ [extracellular space] + Uracil [periplasm] <-> H+ [cytosol] + Uracil [cytosol] | several | - | scaffold00002_335074_333746 | -
Transport of cytidine, extracellular | H+ [extracellular space] + Cytidine [extracellular space] <-> H+ [cytosol] + Cytidine [cytosol] | several | - | scaffold00007_152728_151199 | -
cytidine transport in via sodium symport | Cytidine [extracellular space] + Na+ [extracellular space] <-> Cytidine [cytosol] + Na+ [cytosol] | several | - | scaffold00007_152728_151199 | -
Na+/malate symporter | L-Malate [extracellular space] + 2 Na+ [extracellular space] <-> L-Malate [cytosol] + 2 Na+ [cytosol] | several | - | scaffold00015_61099_59864 | -
Maltose permease MAL31 | 2 H+ [extracellular space] + L-Malate [extracellular space] <-> 2 H+ [cytosol] + L-Malate [cytosol] | several | 2.A.56.-.- | scaffold00015_61099_59864 | -
transport of malate [extraorganism-cytosol](secondary symport) TDT family | H+ [extracellular space] + L-Malate [periplasm] <-> H+ [cytosol] + L-Malate [cytosol] | several | - | scaffold00015_61099_59864 | -
(S)-malate:NAD+ oxidoreductase | NAD + L-Malate <-> H+ + NADH + Oxaloacetate | cytosol | 1.1.1.37 | - | -
Alanine-Sodium symporter | Na+ [extracellular space] + L-Alanine [extracellular space] <-> L-Alanine [cytosol] + Na+ [cytosol] | several | - | scaffold00004_145761_144337 or scaffold00004_40898_39507 | -
L-alanine transport in via proton symport | H+ [extracellular space] + L-Alanine [extracellular space] <-> H+ [cytosol] + L-Alanine [cytosol] | several | - | scaffold00004_145761_144337 or scaffold00004_40898_39507 | -
L-Alanine:glyoxylate aminotransferase | Glyoxalate + L-Alanine -> Pyruvate + Glycine | cytosol | 2.6.1.44 | - | -
nonpolar-amino-acid-transporting ATPase | H2O [cytosol] + ATP [cytosol] + L-Methionine [extracellular space] -> H+ [cytosol] + ADP [cytosol] + Phosphate [cytosol] + L-Methionine [cytosol] | several | 3.6.3.22 | scaffold00005_167427_168440 | -
Na+/Proline-L symporter | Na+ [extracellular space] + L-Proline [extracellular space] <-> L-Proline [cytosol] + Na+ [cytosol] | several | - | scaffold00002_329168_327642 | -
L-proline transport in via proton symport | H+ [extracellular space] + L-Proline [extracellular space] <-> H+ [cytosol] + L-Proline [cytosol] | several | - | scaffold00002_329168_327642 | -
transport of l-proline [extraorganism-cytosol](secondary symport) | H+ [extracellular space] + L-Proline [periplasm] <-> H+ [cytosol] + L-Proline [cytosol] | several | - | scaffold00002_329168_327642 | -
iron (II) transport via ABC system | H2O [cytosol] + ATP [cytosol] + Fe2+ [extracellular space] -> H+ [cytosol] + ADP [cytosol] + Phosphate [cytosol] + Fe2+ [cytosol] | several | - | scaffold00003_91449_93473 or scaffold00003_70313_68937 | -
Myo-inositol transporter 1 | H+ [extracellular space] + L-Inositol [extracellular space] <-> H+ [cytosol] + L-Inositol [cytosol] | several | - | scaffold00004_172363_170804 | -
Na+/myo-inositol symporter (periplasm) | Na+ [extracellular space] + L-Inositol [extracellular space] <-> Na+ [cytosol] + L-Inositol [cytosol] | several | - | scaffold00004_172363_170804 | -
potassium irreversible transport via proton symporter | H+ [cytosol] + K+ [extracellular space] <-> H+ [extracellular space] + K+ [cytosol] | several | 2.A.37.-.- | scaffold00010_47730_46456 | -
Na(+)-transporting ATPase | H2O [cytosol] + ATP [cytosol] + Na+ [cytosol] -> H+ [cytosol] + ADP [cytosol] + Phosphate [cytosol] + Na+ [extracellular space] | several | 3.6.3.7, 7.2.2.1, 7.2.2.3 | scaffold00002_278084_279820 | -
L-asparagine transport via ABC system (periplasm) | H2O [cytosol] + ATP [cytosol] + L-Asparagine [extracellular space] -> H+ [cytosol] + ADP [cytosol] + Phosphate [cytosol] + L-Asparagine [cytosol] | several | 3.6.3.21 | scaffold00017_50643_49912 | -
Mercury (Hg+2) ABC transporter (periplasm) | H2O [cytosol] + ATP [cytosol] + Hg2+ [cytosol] -> H+ [cytosol] + ADP [cytosol] + Phosphate [cytosol] + Hg2+ [extracellular space] | several | - | scaffold00020_26952_25150 | -
nickle (Ni+2) transport out via proton antiport (periplasm) | 2 H+ [extracellular space] + Ni2+ [cytosol] <-> 2 H+ [cytosol] + Ni2+ [extracellular space] | several | - | scaffold00005_106799_109846 | -
maltose transport in via proton symport | Maltose [extracellular space] + H+ [extracellular space] <-> H+ [cytosol] + Maltose [cytosol] | several | - | - | -
AMP/ATP transporter, peroxisomal | ATP [cytosol] + H+ [extracellular space] + AMP [extracellular space] <-> H+ [cytosol] + AMP [cytosol] + ATP [extracellular space] | several | - | scaffold00007_152728_151199 | -
Lead (Pb+2) ABC transporter | H2O [cytosol] + ATP [cytosol] + Pb [cytosol] -> H+ [cytosol] + ADP [cytosol] + Phosphate [cytosol] + Pb [extracellular space] | several | - | scaffold00020_26952_25150 | -
potassium sodium antiporter | Na+ [extracellular space] + K+ [cytosol] <-> Na+ [cytosol] + K+ [extracellular space] | several | - | scaffold00010_47730_46456 | -
L-arabinose transport via ABC system | H2O [cytosol] + ATP [cytosol] + D-Arabinose [extracellular space] -> H+ [cytosol] + ADP [cytosol] + Phosphate [cytosol] + D-Arabinose [cytosol] | several | - | scaffold00014_10661_9180 | -
CoA transporter | CoA [extracellular space] <-> CoA [cytosol] | several | - | scaffold00002_240246_238762 | -
rxn11140 | H2O [cytosol] + ATP [cytosol] + Maltodextrin [extracellular space] -> H+ [cytosol] + ADP [cytosol] + Phosphate [cytosol] + Maltodextrin [cytosol] | several | - | - | -
transport of fumarate [extraorganism-cytosol](secondary symport) | H+ [extracellular space] + Fumarate [periplasm] <-> H+ [cytosol] + Fumarate [cytosol] | several | - | scaffold00015_61099_59864 | -
Transport of dicarboxylates, extracellular | 2 H+ [extracellular space] + Fumarate [extracellular space] <-> 2 H+ [cytosol] + Fumarate [cytosol] | several | 2.A.56.-.- | scaffold00015_61099_59864 | -
FUMt3 | Fumarate [cytosol] + H+ [extracellular space] -> H+ [cytosol] + Fumarate [extracellular space] | several | - | scaffold00015_61099_59864 | -
Fumarate transport via proton symport (2 H) (periplasm) | 2 H+ [extracellular space] + Fumarate [extracellular space] <-> 2 H+ [cytosol] + Fumarate [cytosol] | several | - | - | -
N6-(1,2-dicarboxyethyl)AMP AMP-lyase (fumarate-forming) | Adenylosuccinate <-> AMP + Fumarate | cytosol | 4.3.2.2 | - | -
NADH-Ubiquinone Oxidoreductase (Na+ translocating) | H+ [cytosol] + NADH [cytosol] + 2 Na+ [cytosol] + Ubiquinone-8 [cytosol] -> NAD [cytosol] + 2 Na+ [extracellular space] + Ubiquinol-8 [cytosol] | several | - | scaffold00002_328967_327639 or scaffold00002_369964_368531 or scaffold00004_145761_144337 or scaffold00004_40898_39507 | -
Deoxycholate transporter | H+ [cytosol] + Deoxycholate [cytosol] <-> H+ [extracellular space] + Deoxycholate [extracellular space] | several | - | scaffold00001_405105_403648 | -